De Novo Triacylglycerol Biosynthesis TG(20:1(11Z)/20:1(11Z)/22:1(13Z)) (SMP0022742, PW023617)

Organism: Homo sapiens
Category: Metabolite Pathway / Metabolic

Reactions:
1. NADH + Dihydroxyacetone phosphate + Hydrogen Ion => NAD + Glycerol 3-phosphate; enzyme: Glycerol-3-phosphate dehydrogenase [NAD(+)], cytoplasmic (GPD1)
2. Gondoyl-CoA + Glycerol 3-phosphate => Coenzyme A + LPA(20:1(11Z)/0:0); enzyme: Glycerol-3-phosphate acyltransferase 1, mitochondrial (GPAM)
3. Gondoyl-CoA + LPA(20:1(11Z)/0:0) => Coenzyme A + PA(20:1(11Z)/20:1(11Z)); enzyme: 1-acyl-sn-glycerol-3-phosphate acyltransferase alpha (AGPAT1)
4. Water + PA(20:1(11Z)/20:1(11Z)) => Phosphate + DG(20:1(11Z)/20:1(11Z)/0:0); enzyme: Phosphatidate phosphatase LPIN1 (LPIN1)
5. DG(20:1(11Z)/20:1(11Z)/0:0) + Erucoyl-CoA => Coenzyme A + TG(20:1(11Z)/20:1(11Z)/22:1(13Z)); enzyme: Diacylglycerol O-acyltransferase 1 (DGAT1)

Linked pathways:
Glycolysis via Dihydroxyacetone phosphate

Proteins:
Glycerol-3-phosphate acyltransferase 1, mitochondrial (GPAM, Q9HCL2); Glycerol-3-phosphate dehydrogenase [NAD(+)], cytoplasmic (GPD1, P21695); 1-acyl-sn-glycerol-3-phosphate acyltransferase alpha (AGPAT1, Q99943); Diacylglycerol O-acyltransferase 1 (DGAT1, O75907); Phosphatidate phosphatase LPIN1 (LPIN1, Q14693)

Metabolites:
Coenzyme A; DG(20:1(11Z)/20:1(11Z)/0:0); Dihydroxyacetone phosphate; Erucoyl-CoA; Glycerol 3-phosphate; Gondoyl-CoA; Hydrogen Ion; LPA(20:1(11Z)/0:0); NAD; NADH; PA(20:1(11Z)/20:1(11Z)); Phosphate; TG(20:1(11Z)/20:1(11Z)/22:1(13Z)); Water

Summary:
A triglyceride (TG, triacylglycerol, TAG, or triacylglyceride) is an ester derived from glycerol and three fatty acids. Triglycerides are the main constituents of body fat in humans and other animals, as well as vegetable fat. They are also present in the blood to enable the bidirectional transference of adipose fat and blood glucose from the liver, and are a major component of human skin oils. (Wikipedia) De novo biosynthesis of triglycerides is also known as the phosphatidic acid pathway, and it is mainly associated with the liver and adipose tissue. All membrane-localized enzymes are coloured dark green in the image. First, dihydroxyacetone phosphate (or glycerone phosphate) from glycolysis is used by the cytosolic enzyme glycerol-3-phosphate dehydrogenase [NAD(+)] to synthesize sn-glycerol 3-phosphate. Second, the mitochondrial outer membrane enzyme glycerol-3-phosphate acyltransferase esterifies an acyl-group to the sn-1 position of sn-glycerol 3-phosphate to form 1-acyl-sn-glycerol 3-phosphate (lysophosphatidic acid or LPA). The next three steps are localized to the endoplasmic reticulum membrane. The enzyme 1-acyl-sn-glycerol-3-phosphate acyltransferase converts LPA into phosphatidic acid (1,2-diacyl-sn-glycerol 3-phosphate) by esterifying an acyl-group to the sn-2 position of the glycerol backbone. Next, magnesium-dependent phosphatidate phosphatase catalyzes the conversion of phosphatidic acid into diacylglycerol. Last, the enzyme diacylglycerol O-acyltransferase synthesizes triacylglycerol from diacylglycerol and a fatty acyl-CoA.

References:
PMID 18238778, PMID 21873652, PMID 16214399, PMID 8944226, PMID 24549054, PMID 7772607, PMID 14702039, PMID 17974005